Glyoxylate and dicarboxylate metabolism in Shewanella oneidensis MR-1
Subsystem of Luo2022 - iLJ1162-genome-scale metabolic network Shewanella oneidensis MR-1 (matthew169169/aivc), a genome-scale metabolic model of Shewanella oneidensis MR-1. It holds 32 reactions and 42 genes.
The model file names no subsystems; reactions are grouped by the subsystem or pathway that their identifiers have in BiGG, VMH, KEGG or MetaCyc, so a group may be only a fragment of its pathway.

1. hydrogen-peroxide:hydrogen-peroxide oxidoreductase (rxn00006_c0_EXP_1), EC 1.11.1.6
   2 H2O2 => 2 H2O + O2  (cytosol)
   Genes: 211586.77.peg.1666

2. hydrogen-peroxide:hydrogen-peroxide oxidoreductase (rxn00006_c0_EXP_2), EC 1.11.1.6
   2 H2O2 => 2 H2O + O2  (cytosol)
   Genes: G_SO_4405

3. hydrogen-peroxide:hydrogen-peroxide oxidoreductase (rxn00006_c0_EXP_3), EC 1.11.1.6
   2 H2O2 => 2 H2O + O2  (cytosol)
   Genes: G_SO_1070

4. hydrogen-peroxide:hydrogen-peroxide oxidoreductase (rxn00006_c0_EXP_4), EC 1.11.1.6
   2 H2O2 => 2 H2O + O2  (cytosol)
   Genes: G_SO_0725

5. isocitrate glyoxylate lyase succinate forming (rxn00336_c0), EC 4.1.3.1
   Isocitrate => Succinate + Glyoxalate  (cytosol)
   Genes: G_SO_1484

6. 4_hydroxy_2_oxoglutarate_glyoxylate_lyase_pyruvate_forming_c0 (reversible) (rxn00328_c0_REV), EC 4.1.3.42
   Pyruvate + Glyoxalate => 4-Hydroxy-2-oxoglutarate  (cytosol)
   Genes: G_SO_2486

7. 4 hydroxy 2 oxoglutarate glyoxylate lyase pyruvate forming (rxn00328_c0), EC 4.1.3.42
   4-Hydroxy-2-oxoglutarate => Pyruvate + Glyoxalate  (cytosol)
   Genes: G_SO_2486

8. 2 oxoglutarate glyoxylate succinaldehydetransferase decarboxylating (rxn00332_c0), EC 2.2.1.5
   2-Oxoglutarate + Glyoxalate + H+ => CO2 + 2-Hydroxy-3-oxoadipate  (cytosol)
   Genes: G_SO_4573

9. 10-Formyltetrahydrofolate amidohydrolase (rxn00691_c0), EC 3.5.1.10
   H2O + 10-Formyltetrahydrofolate => Formate + H+ + Tetrahydrofolate  (cytosol)
   Genes: G_SO_1624

10. Formate oxidoreductase (rxn00371_c0_EXP_1), EC 1.2.1.2
   NAD + Formate => NADH + CO2  (cytosol)
   Genes: G_SO_0103 and G_SO_0101 and G_SO_0102 and G_SO_0104 and G_SO_0107 Closed in the default model.

11. Formate oxidoreductase (rxn00371_c0_EXP_2), EC 1.2.1.2
   NAD + Formate => NADH + CO2  (cytosol)
   Genes: G_SO_4503 and G_SO_4504 and G_SO_4505 and G_SO_4506 and G_SO_4507 and G_SO_4508 and G_SO_4509 and G_SO_4510 and G_SO_4511 and G_SO_4512 and G_SO_4513 and G_SO_4514 and G_SO_4515 Closed in the default model.

12. Formate oxidoreductase (rxn00371_c0_EXP_3), EC 1.2.1.2
   NAD + Formate => NADH + CO2  (cytosol)
   Genes: G_SO_3922 Closed in the default model.

13. Formate oxidoreductase (rxn00371_c0_EXP_4), EC 1.2.1.2
   NAD + Formate => NADH + CO2  (cytosol)
   Genes: G_SO_0988 Closed in the default model.

14. glycine synthase (rxn00908_c0), EC 1.4.4.2, 1.8.1.4, 2.1.2.10
   NAD + Glycine + Tetrahydrofolate => NADH + CO2 + NH3 + 5-10-Methylenetetrahydrofolate  (cytosol)
   Genes: G_SO_2761

15. 2-Phosphoglycolate phosphohydrolase (rxn00980_c0), EC 3.1.3.18
   H2O + 2-Phosphoglycolate => Phosphate + Glycolate  (cytosol)
   Genes: G_SO_0293

16. Glycolate oxygen 2 oxidoreductase (rxn00333_c0), EC 1.1.3.15
   O2 + Glycolate => H2O2 + Glyoxalate  (cytosol)
   Genes: G_SO_2643 and unknown gene

17. Glycolate:NAD+ oxidoreductase (rxn00512_c0), EC 1.1.1.79
   NAD + Glycolate => NADH + Glyoxalate + H+  (cytosol)
   Genes: G_SO_3631 Closed in the default model.

18. hydroxypyruvate carboxy lyase glycolaldehyde forming (rxn01014_c0), EC 4.1.1.40
   H+ + Hydroxypyruvate => CO2 + Glycolaldehyde  (cytosol)
   Genes: G_SO_0083

19. glycolaldehyde:NAD+ oxidoreductase (rxn00979_c0), EC 1.2.1.21
   H2O + NAD + Glycolaldehyde => NADH + 2 H+ + Glycolate  (cytosol)
   Genes: G_SO_4480

20. Oxalate:CoA ligase (AMP-forming) (rxn01135_c0), EC 6.2.1.8
   ATP + CoA + Oxalate => PPi + AMP + H+ + Oxalyl-CoA  (cytosol)
   Genes: G_SO_1321

21. Glycerate NAD plus oxidoreductase (rxn01280_c0), EC 1.1.1.60
   NADH + H+ + Tartronate semialdehyde => NAD + Glycerate  (cytosol)
   Genes: G_SO_2771

22. Glycerate NADP plus oxidoreductase (rxn01281_c0), EC 1.1.1.60
   NADPH + H+ + Tartronate semialdehyde => NADP + Glycerate  (cytosol)
   Genes: G_SO_2771

23. (R)-3-Hydroxybutanoyl-CoA:NADP+ oxidoreductase (rxn01453_c0), EC 1.1.1.36
   NADPH + H+ + Acetoacetyl-CoA => NADP + (R)-3-Hydroxybutanoyl-CoA  (cytosol)
   Genes: G_SO_3263

24. L-Glutamate:ferredoxin oxidoreductase (transaminating) (rxn12822_c0), EC 1.4.7.1
   2-Oxoglutarate + L-Glutamine + 2 H+ + 2 Reducedferredoxin => 2 L-Glutamate + 2 Oxidizedferredoxin  (cytosol)
   Genes: G_SO_0750

25. rxn03440 (rxn03440_c0_EXP_1), EC 4.2.1.148
   L-erythro-3-Methylmalyl-CoA => H2O + Mesaconyl-CoA  (cytosol)
   Genes: G_SO_0572

26. R05076_c0 (reversible) (rxn03440_c0_REV_EXP_1), EC 4.2.1.148
   H2O + Mesaconyl-CoA => L-erythro-3-Methylmalyl-CoA  (cytosol)
   Genes: G_SO_0572

27. rxn03440 (rxn03440_c0_EXP_2), EC 4.2.1.148
   L-erythro-3-Methylmalyl-CoA => H2O + Mesaconyl-CoA  (cytosol)
   Genes: G_SO_3908

28. R05076_c0 (reversible) (rxn03440_c0_REV_EXP_2), EC 4.2.1.148
   H2O + Mesaconyl-CoA => L-erythro-3-Methylmalyl-CoA  (cytosol)
   Genes: G_SO_3908

29. rxn03440 (rxn03440_c0_EXP_3), EC 4.2.1.148
   L-erythro-3-Methylmalyl-CoA => H2O + Mesaconyl-CoA  (cytosol)
   Genes: G_SO_0021

30. R05076_c0 (reversible) (rxn03440_c0_REV_EXP_3), EC 4.2.1.148
   H2O + Mesaconyl-CoA => L-erythro-3-Methylmalyl-CoA  (cytosol)
   Genes: G_SO_0021

31. rxn03440 (rxn03440_c0_EXP_4), EC 4.2.1.148
   L-erythro-3-Methylmalyl-CoA => H2O + Mesaconyl-CoA  (cytosol)
   Genes: G_SO_3088

32. R05076_c0 (reversible) (rxn03440_c0_REV_EXP_4), EC 4.2.1.148
   H2O + Mesaconyl-CoA => L-erythro-3-Methylmalyl-CoA  (cytosol)
   Genes: G_SO_3088

Genes: 211586.77.peg.1666, G_SO_4405, G_SO_1070, G_SO_0725, G_SO_2486, G_SO_4573, G_SO_2643, G_SO_1484, G_SO_0103, G_SO_0101, G_SO_0102, G_SO_0104, G_SO_0107, G_SO_4503, G_SO_4504, G_SO_4505, G_SO_4506, G_SO_4507, G_SO_4508, G_SO_4509, G_SO_4510, G_SO_4511, G_SO_4512, G_SO_4513, G_SO_4514, G_SO_4515, G_SO_3922, G_SO_0988, G_SO_3631, G_SO_1624, G_SO_2761, G_SO_4480, G_SO_0293, G_SO_0083, G_SO_1321, G_SO_2771, G_SO_3263, G_SO_0572, G_SO_3908, G_SO_0021, G_SO_3088, G_SO_0750